2585117.3 (emmamglass/ProbioticsAndWomensHealth): Riboflavin metabolism
Organism: Alistipes onderdonkii subsp. vulgaris
11 reactions and 10 genes.
The model file names no subsystems; reactions are grouped by the subsystem or pathway that their identifiers have in BiGG, VMH, KEGG or MetaCyc, so a group may be only a fragment of its pathway.
Identifiers like sphs:ETR14_10920 are KEGG genes, often of other species, which seem to stand in for this genome's matching genes.

- 5-Amino-6--5-phosphoribitylaminouracil + NADP <=> NADPH + H+ + 5-Amino-6--5-phosphoribosylaminouracil in the cytosol. 5-Amino-6-(5-Phosphoribitylamino)Uracil:Nadp+ 1'-Oxidoreductase (EC 1.1.1.193), encoded by sphs:ETR14_10920 or mil:ML5_4789.
- D-Ribulose5-phosphate => 3-4-dihydroxy-2-butanone4-phosphate + Formate + H+ in the cytosol. 3,4-Dihydroxy-2-butanone 4-phosphate synthase (EC 4.1.99.12), encoded by aok:A3BBH6_28810.
- 4--1-D-Ribitylamino-5-aminouracil + 3-4-dihydroxy-2-butanone4-phosphate => 2 H2O + Phosphate + H+ + 6-7-Dimethyl-8--1-D-ribityllumazine in the cytosol. 5-amino-6-(D-ribitylamino)uracil butanedionetransferase (EC 2.5.1.78), encoded by aok:A3BBH6_16320.
- 2 6-7-Dimethyl-8--1-D-ribityllumazine + H+ => Riboflavin + 4--1-D-Ribitylamino-5-aminouracil in the cytosol. 6,7-Dimethyl-8-(1-D-ribityl)lumazine:6,7-dimethyl-8-(1-D-ribityl) (EC 2.5.1.9), encoded by aok:A3BBH6_02460.
- ATP + Riboflavin <=> ADP + FMN in the cytosol. ATP:riboflavin 5'-phosphotransferase (EC 2.7.1.26), encoded by aok:A3BBH6_27650 or sbr:SY1_23010.
- ATP + FMN => PPi + FAD in the cytosol. ATP:FMN adenylyltransferase (EC 2.7.7.2), encoded by aok:A3BBH6_27650 or sbr:SY1_23010.
- CTP + Riboflavin <=> FMN + CDP in the cytosol. CTP:riboflavin 5'-phosphotransferase (EC 2.7.1.161), encoded by cma:Cmaq_1224.
- H2O + FMN => Phosphate + H+ + Riboflavin in the cytosol. Fmn Hydrolase (EC 3.1.3.-, 3.1.3.102, 3.1.3.2), encoded by erm:EYR00_04730.
- 3 H2O + GTP => PPi + Formate + 3 H+ + 2,5-Diamino-6-(5'-phosphoribosylamino)-4-pyrimidineone in the cytosol. GTP 7,8-8,9-dihydrolase (diphosphate-forming) (EC 3.5.4.25), encoded by aok:A3BBH6_28810.
- 2,5-Diamino-6-(5'-phosphoribosylamino)-4-pyrimidineone + H2O + H+ => 5-Amino-6--5-phosphoribosylaminouracil + NH3 in the cytosol. 2,5-Diamino-6-hydroxy-4-(5-phosphoribosylamino)-pyrimidine 2-aminohydrolase (EC 3.5.4.26), encoded by sphs:ETR14_10920.
- H2O + 5-Amino-6--5-phosphoribitylaminouracil => Phosphate + 4--1-D-Ribitylamino-5-aminouracil in the cytosol. 5-amino-6-(5-phosphoribitylamino)uracil phosphatase (EC 3.1.3.-, 3.1.3.104), encoded by vpn:A21D_00197 or erm:EYR00_04730.

Genes: aok:A3BBH6_02460, sphs:ETR14_10920, mil:ML5_4789, aok:A3BBH6_28810, aok:A3BBH6_27650, sbr:SY1_23010, cma:Cmaq_1224, vpn:A21D_00197, erm:EYR00_04730, aok:A3BBH6_16320